One subsystem of AGORA2 Streptococcus agalactiae LMG 15094, a genome-scale metabolic model of Streptococcus agalactiae LMG 15094, version 2.01: 4 reactions and 3 genes.

1. Dimethylallyltranstransferase, EC 2.5.1.1
   Dimethylallyl diphosphate + Isopentenyl diphosphate -> Geranyl diphosphate + Diphosphate  (cytosol)
   Genes: unknown genes and SAG0090_RS112900

2. Geranyltranstransferase, EC 2.5.1.10
   Geranyl diphosphate + Isopentenyl diphosphate -> Farnesyl diphosphate + Diphosphate  (cytosol)
   Genes: (SAG0090_RS112900 and unknown genes or SAG0090_RS112900

3. Farnesyltranstransferase, EC 2.5.1.29
   Farnesyl diphosphate + Isopentenyl diphosphate -> 2-trans,6-trans,10-trans-geranylgeranyl diphosphate(3-) + Diphosphate  (cytosol)
   Genes: SAG0090_RS111405

4. Farnesyltranstransferase (Trans, Trans, Cis-Geranylgeranyl Diphosphate-Generating), EC 2.5.1.-
   Farnesyl diphosphate + Isopentenyl diphosphate -> Diphosphate + trans,trans,cis-Geranylgeranyl diphosphate  (cytosol)
   Genes: SAG0090_RS117975

Subsystem: Cholesterol metabolism